Folate metabolism in Vibrio mimicus SX 4
Subsystem of AGORA2 Vibrio mimicus SX 4, a genome-scale metabolic model of Vibrio mimicus SX 4, version 2.01. It holds 27 reactions and 33 genes.

1. 4-amino-4-deoxychorismate synthase, EC 2.6.1.85
   chorismate + L-glutamine -> 4-amino-4-deoxychorismate + L-glutamate  (cytosol)
   Genes: SX4_RS07325 or SX4_RS14035 or SX4_RS03675 or WP_000412895.1

2. 4-aminobenzoate synthase, EC 4.1.3.38
   4-amino-4-deoxychorismate -> 4-Aminobenzoate + H+ + Pyruvate  (cytosol)
   Genes: WP_000592343.1 or WP_000289950.1 or SX4_RS17130 or SX4_RS02365

3. dihydropteroate synthase, EC 2.5.1.15
   2-Amino-4-hydroxy-6-hydroxymethyl-7,8-dihydropteridine + 4-Aminobenzoate -> Dihydropteroate + H2O  (cytosol)
   Genes: (WP_000704422.1 or SX4_RS06150) or WP_000445273.1

4. dihydrofolate synthase, EC 6.3.2.12
   ATP + Dihydropteroate + L-glutamate -> ADP + 7,8-Dihydrofolate + H+ + phosphate  (cytosol)
   Genes: SX4_RS13065 and SX4_RS13065

5. dihydrofolate reductase, EC 1.5.1.3
   7,8-Dihydrofolate + NADP+ <-> Folate + NADPH  (cytosol)
   Genes: SX4_RS03015

6. Dihydrofolate Reductase, EC 1.5.1.3
   7,8-Dihydrofolate + H+ + NADPH <-> NADP+ + 5,6,7,8-Tetrahydrofolate  (cytosol)
   Genes: SX4_RS03015

7. 5-Formyltetrahydrofolate:L-glutamate N-formiminotransferase
   5-formyltetrahydrofolate(2-) + L-glutamate <-> H+ + N-Formyl-L-glutamate + 5,6,7,8-Tetrahydrofolate  (cytosol)
   Genes: SX4_RS00855 or WP_000083524.1

8. TetrahydrofolateL-glutamate gamma-ligase (ADP-forming), EC 6.3.2.17
   ATP + L-glutamate + 5,6,7,8-Tetrahydrofolate -> ADP + H+ + phosphate + Tetrahydrofolyl-[Glu](2)  (cytosol)
   Genes: SX4_RS13065 and SX4_RS13065

9. Formate-Tetrahydrofolate Ligase, EC 6.3.2.17
   ATP + Formate + 5,6,7,8-Tetrahydrofolate -> 10-Formyltetrahydrofolate + ADP + phosphate  (cytosol)
   Genes: SX4_RS01230 or WP_000936316.1

10. Folylpolyglutamate Synthetase (10Fthf), EC 6.3.2.17
   10-Formyltetrahydrofolate + ATP + 4 L-glutamate -> 10-formyltetrahydrofolate-[Glu](5) + ADP + 3 H2O + H+ + phosphate  (cytosol)
   Genes: SX4_RS13065 and SX4_RS13065

11. formyltetrahydrofolate deformylase, EC 3.5.1.10
   10-Formyltetrahydrofolate + H2O -> Formate + H+ + 5,6,7,8-Tetrahydrofolate  (cytosol)
   Genes: SX4_RS17270 or WP_000412709.1

12. Glutamate formiminotransferase (EC 2.1.2.5) @ Glutamate formyltransferase
   5-Formiminotetrahydrofolate + L-glutamate <-> N-Formimidoyl-L-glutamate + H+ + 5,6,7,8-Tetrahydrofolate  (cytosol)
   Genes: WP_000083524.1 or SX4_RS00855

13. Glycine Cleavage System, EC 2.1.2.10
   Glycine + NAD+ + 5,6,7,8-Tetrahydrofolate -> CO2 + 5,10-Methylenetetrahydrofolate + NADH + Ammonium  (cytosol)
   Genes: WP_000836544.1 or SX4_RS16065 or DYA86_RS02565 [WP_000054947.1]

14. methylenetetrahydrofolate reductase NADPH2, EC 1.5.1.20
   5-Methyltetrahydrofolate + NADP+ <-> 2 H+ + 5,10-Methylenetetrahydrofolate + NADPH  (cytosol)
   Genes: WP_000542393.1 or SX4_RS07620

15. Methylenetetrahydrofolate Dehydrogenase (NADP), EC 1.5.1.5
   5,10-Methylenetetrahydrofolate + NADP+ <-> 5,10-Methenyltetrahydrofolate + NADPH  (cytosol)
   Genes: SX4_RS17450 and SX4_RS17450

16. aminomethyltransferase
   5-formyltetrahydrofolate(2-) + H+ <-> H2O + 5,10-Methenyltetrahydrofolate  (cytosol)
   Genes: DYA86_RS02565 [WP_000054947.1] or SX4_RS16065 or WP_000836544.1

17. Methenyltetrahydrofolate Cyclohydrolase, EC 3.5.4.9
   H2O + 5,10-Methenyltetrahydrofolate <-> 10-Formyltetrahydrofolate + H+  (cytosol)
   Genes: (WP_000936316.1 or SX4_RS01230) or (SX4_RS17450 and SX4_RS17450)

18. rxn03005
   N2-Formyl-N1-(5-phospho-D-ribosyl)glycinamide + 2 H+ + 5,6,7,8-Tetrahydrofolate <-> N1-(5-Phospho-D-ribosyl)glycinamide + H2O + 5,10-Methenyltetrahydrofolate  (cytosol)
   Genes: WP_000836544.1 or DYA86_RS02565 [WP_000054947.1] or SX4_RS16065

19. dihydropteroate synthase, EC 2.5.1.15
   2-Amino-4-hydroxy-6-hydroxymethyl-7,8-dihydropteridine diphosphate + 4-Aminobenzoate -> Dihydropteroate + Diphosphate  (cytosol)
   Genes: (SX4_RS06150 or WP_000704422.1) or WP_000445273.1

20. Meso-diaminopimelate D-dehydrogenase, EC 1.4.1.16
   meso-2,6-Diaminoheptanedioate + H2O + NADP+ <-> H+ + L-2-Amino-6-oxopimelate + NADPH + Ammonium  (cytosol)
   Genes: WP_000168334.1

21. dihydroneopterin aldolase, EC 4.1.2.25
   Dihydroneopterin -> 2-Amino-4-hydroxy-6-hydroxymethyl-7,8-dihydropteridine + glycolaldehyde  (cytosol)
   Genes: SX4_RS06710 or WP_000361956.1

22. 2-amino-4-hydroxy-6-hydroxymethyldihydropteridine diphosphokinase, EC 2.7.6.3
   2-Amino-4-hydroxy-6-hydroxymethyl-7,8-dihydropteridine + ATP -> 2-Amino-4-hydroxy-6-hydroxymethyl-7,8-dihydropteridine diphosphate + AMP + H+  (cytosol)
   Genes: SX4_RS06350 or SX4_RS06705

23. 5-Formethyltetrahydrofolate Cyclo-Ligase, EC 6.3.3.2
   5-formyltetrahydrofolate(2-) + ATP -> ADP + 5,10-Methenyltetrahydrofolate + phosphate  (cytosol)
   Genes: WP_000132463.1 or SX4_RS14930

24. GTP 7, 8-8, 9-Dihydrolase, EC 3.5.4.16
   GTP + H2O -> Formamidopyrimidine nucleoside triphosphate  (cytosol)
   Genes: SX4_RS01220

25. Formamidopyrimidine Nucleoside Triphosphate 7, 8-8, 9-Dihydrolase, EC 3.5.4.16
   Formamidopyrimidine nucleoside triphosphate + H2O -> 2,5-Diaminopyrimidine nucleoside triphosphate + Formate + H+  (cytosol)
   Genes: SX4_RS01220

26. GTP 7, 8-8, 9-Dihydrolase, EC 3.5.4.16
   2,5-Diaminopyrimidine nucleoside triphosphate -> 2,5-Diamino-6-(5-triphosphoryl-3,4-trihydroxy-2-oxopentyl)- amino-4-oxopyrimidine  (cytosol)
   Genes: SX4_RS01220

27. 2-Amino-4-Hydroxy-6- (Erythro-1, 2, 3-Trihydroxypropyl) Dihydropteridine Triphosphate 7, 8-8, 9-Dihydrolase, EC 3.5.4.16
   7,8-dihydroneopterin 3-triphosphate(4-) + H2O -> 2,5-Diamino-6-(5-triphosphoryl-3,4-trihydroxy-2-oxopentyl)- amino-4-oxopyrimidine  (cytosol)
   Genes: SX4_RS01220

Genes: SX4_RS00855, WP_000083524.1, WP_000592343.1, WP_000289950.1, SX4_RS17130, SX4_RS02365, SX4_RS07325, SX4_RS14035, SX4_RS03675, WP_000412895.1, WP_000168334.1, SX4_RS03015, SX4_RS13065, SX4_RS06710, WP_000361956.1, WP_000704422.1, SX4_RS06150, WP_000445273.1, DYA86_RS02565, SX4_RS16065, WP_000836544.1, WP_000132463.1, SX4_RS14930, SX4_RS17270, WP_000412709.1, SX4_RS01230, WP_000936316.1, SX4_RS06350, SX4_RS06705, WP_000542393.1, SX4_RS07620, SX4_RS17450, SX4_RS01220